Streptomycin biosynthesis in Afipia carboxidovorans OM5
Subsystem of KBase model GCF_000218565.1, a genome-scale metabolic model of Afipia carboxidovorans OM5. It holds 7 reactions and 8 genes.
The model file names no subsystems; reactions are grouped by the subsystem or pathway that their identifiers have in BiGG, VMH, KEGG or MetaCyc, so a group may be only a fragment of its pathway.

reaction | equation | compartment | EC | gene rule | PMID
dTTP:alpha-D-glucose-1-phosphate thymidylyltransferase | Glucose-1-phosphate + TTP <=> PPi + dTDPglucose | cytosol | 2.7.7.24 | OCA5_RS17010 | -
dTDPglucose 4,6-hydro-lyase | dTDPglucose => H2O + dTDP-4-oxo-6-deoxy-D-glucose | cytosol | 4.2.1.46 | OCA5_RS17000 | -
dTDP-4-dehydro-6-deoxy-D-glucose 3,5-epimerase | dTDP-4-oxo-6-deoxy-D-glucose <=> dTDP-4-oxo-L-rhamnose | cytosol | 5.1.3.13 | OCA5_RS17015 and OCA5_RS16680 | -
dTDP-6-deoxy-L-mannose:NADP+ 4-oxidoreductase | NADP + dTDP-rhamnose <=> NADPH + H+ + dTDP-4-oxo-L-rhamnose | cytosol | 1.1.1.133 | OCA5_RS17005 | -
1D-myo-Inositol 3-phosphate phosphohydrolase | H2O + Inositol 3-phosphate => Phosphate + L-Inositol | cytosol | 3.1.3.25 | OCA5_RS04045 | -
myo-Inositol:NAD+ 2-oxidoreductase | NAD + L-Inositol <=> NADH + H+ + 2-Inosose | cytosol | 1.1.1.18 | OCA5_RS13300 | -
ATP:D-glucose 6-phosphotransferase | ATP + D-Glucose <=> ADP + H+ + D-glucose-6-phosphate | cytosol | 2.7.1.1, 2.7.1.2 | OCA5_RS13230 | -